UDP-N-acetylmuramoyl-pentapeptide biosynthesis I (meso-diaminopimelate containing) in an organism or community that the file does not name
Subsystem of output_orthofinder_from_sf301 (PaulineGHG/aucomana), a genome-scale metabolic model of an organism or community that the file does not name. It holds 6 reactions and 7 genes.

- 2 D-alanine + ATP -> H+ + D-alanyl-D-alanine + phosphate + ADP in the cytosol. D-alanine-D-alanine ligase B, encoded by (c0110) or (c0487).
- L-glutamate <-> D-glutamate in the cytosol. glutamate racemase, encoded by c4930.
- UDP-N-acetyl-α-D-muramoyl-L-alanine + ATP + D-glutamate -> UDP-N-acetyl-α-D-muramoyl-L-alanyl-D-glutamate + phosphate + ADP + H+ in the cytosol. UDP-N-acetylmuramoylalanine-D-glutamate ligase, encoded by c0106.
- UDP-N-acetyl-α-D-glucosamine + phosphoenolpyruvate -> UDP-N-acetyl-α-D-glucosamine-enolpyruvate + phosphate in the cytosol. UDP-N-glucosamine 1-carboxyvinyltransferase, encoded by c3947.
- H+ + NADPH + UDP-N-acetyl-α-D-glucosamine-enolpyruvate -> NADP+ + UDP-N-acetyl-α-D-muramate in the cytosol. UDP-N-acetylenolpyruvoylglucosamine reductase, encoded by c4931.
- L-alanine + ATP + UDP-N-acetyl-α-D-muramate -> H+ + UDP-N-acetyl-α-D-muramoyl-L-alanine + phosphate + ADP in the cytosol. L-alanine adding enzyme, UDP-N-acetyl-muramate:alanine ligase, encoded by c0109.

Genes: c0110, c0487, c4930, c0109, c0106, c3947, c4931